A KEGG organism pathway
Organism: Lysinibacillus sp. RS11 (Prokaryotes > Bacteria > Bacilli > Lysinibacillus)
Projected from a reference pathway through KEGG orthologs, so not all of it need apply to this organism.
Only part of this genome's gene assignments is listed here.

## Reaction sequence 1 (genes listed for only part of it)
(1) Chorismate => Anthranilate. Chorismate + Ammonia <=> Anthranilate + Pyruvate + H2O (R00985, EC 4.1.3.27). Catalysed by anthranilate synthase component I: trpE (AB9L17_16055), AB9L17_17535. Alternatively: Chorismate + L-Glutamine <=> Anthranilate + Pyruvate + L-Glutamate (R00986, EC 4.1.3.27). Catalysed by anthranilate synthase component I: trpE, AB9L17_17535.
(2) Anthranilate <=> N-(5-Phospho-D-ribosyl)anthranilate. Reaction R01073.
(3) N-(5-Phospho-D-ribosyl)anthranilate <=> 1-(2-Carboxyphenylamino)-1-deoxy-D-ribulose 5-phosphate. Reaction R03509.
(4) 1-(2-Carboxyphenylamino)-1-deoxy-D-ribulose 5-phosphate <=> Indoleglycerol phosphate. Reaction R03508.
(5) Indoleglycerol phosphate <=> L-Tryptophan. L-Serine + Indoleglycerol phosphate <=> L-Tryptophan + D-Glyceraldehyde 3-phosphate + H2O (R02722, EC 4.2.1.20). Catalysed by tryptophan synthase alpha chain: trpA (AB9L17_17510).

## Reaction sequence 2
(1) Chorismate <=> Prephenate (R01715, EC 5.4.99.5). Catalysed by chorismate mutase: aroH (AB9L17_07435).
(2) Prephenate => Phenylpyruvate. Prephenate <=> Phenylpyruvate + H2O + CO2 (R01373, EC 4.2.1.51). Catalysed by prephenate dehydratase: pheA (AB9L17_17610).
(3) Phenylpyruvate <=> L-Phenylalanine. L-Phenylalanine + 2-Oxoglutarate <=> Phenylpyruvate + L-Glutamate (R00694, EC 2.6.1.1, 2.6.1.9). Catalysed by aspartate aminotransferase: AB9L17_07870; histidinol-phosphate aminotransferase: hisC (AB9L17_07440).

## Further reactions
* 2-Dehydro-3-deoxy-D-arabino-heptonate 7-phosphate => 3-Dehydroquinate. 2-Dehydro-3-deoxy-D-arabino-heptonate 7-phosphate <=> 3-Dehydroquinate + Orthophosphate (R03083, EC 4.2.3.4). Catalysed by 3-dehydroquinate synthase: aroB (AB9L17_07430).
* 3-Dehydroquinate <=> 3-Dehydroshikimate. 3-Dehydroquinate <=> 3-Dehydroshikimate + H2O (R03084, EC 4.2.1.10). Catalysed by 3-dehydroquinate dehydratase II: aroQ (AB9L17_15350).
* Shikimate 3-phosphate <=> 5-O-(1-Carboxyvinyl)-3-phosphoshikimate. Phosphoenolpyruvate + Shikimate 3-phosphate <=> Orthophosphate + 5-O-(1-Carboxyvinyl)-3-phosphoshikimate (R03460, EC 2.5.1.19). Catalysed by 3-phosphoshikimate 1-carboxyvinyltransferase: aroA (AB9L17_07450).
* 3-(4-Hydroxyphenyl)pyruvate <=> L-Tyrosine. L-Tyrosine + 2-Oxoglutarate <=> 3-(4-Hydroxyphenyl)pyruvate + L-Glutamate (R00734, EC 2.6.1.1, 2.6.1.9). Catalysed by aspartate aminotransferase: AB9L17_07870; histidinol-phosphate aminotransferase: hisC.
* L-Arogenate => L-Phenylalanine. L-Arogenate <=> L-Phenylalanine + H2O + CO2 (R00691, EC 4.2.1.51). Catalysed by prephenate dehydratase: pheA.
* Indoleglycerol phosphate <=> Indole. Indoleglycerol phosphate <=> Indole + D-Glyceraldehyde 3-phosphate (R02340, EC 4.2.1.20). Catalysed by tryptophan synthase alpha chain: trpA.
* Indole => L-Tryptophan. L-Serine + Indole <=> L-Tryptophan + H2O (R00674, EC 4.2.1.20). Catalysed by tryptophan synthase alpha chain: trpA.

The pathway described above: Phenylalanine, tyrosine and tryptophan biosynthesis - Lysinibacillus sp. RS11
KEGG pathway lyr00400
Class: Metabolism > Amino acid metabolism

## Modules complete in this genome
* Shikimate pathway, phosphoenolpyruvate + erythrose-4P => chorismate (M00022)
* Tryptophan biosynthesis, chorismate => tryptophan (M00023)
